One subsystem of Gut microbiome atlas model msp_0150c, a genome-scale metabolic model of [Clostridium] methylpentosum (metagenomic species pangenome msp_0150c): 3 reactions.
The model file names no subsystems; reactions are grouped by the subsystem or pathway that their identifiers have in BiGG, VMH, KEGG or MetaCyc, so a group may be only a fragment of its pathway.

reaction | equation | compartment | EC | gene rule | PMID
Acetyl-CoA:orthophosphate acetyltransferase | Phosphate + Acetyl-CoA + H+ <-> CoA + Acetylphosphate | cytosol | 2.3.1.8 | - | -
ATP:acetate phosphotransferase | ADP + Acetylphosphate -> ATP + Acetate + H+ | cytosol | 2.7.2.1, 2.7.2.15 | - | -
(5-Glutamyl)-peptide:amino-acid 5-glutamyltransferase | H+ + Taurine + (5-L-Glutamyl)-peptide <-> 5-Glutamyl-taurine + Peptide | cytosol | 2.3.2.2 | - | -

Subsystem: Taurine and hypotaurine metabolism